AGORA2 Escherichia coli TW09109: Propanoate metabolism
Organism: Escherichia coli TW09109
11 reactions and 12 genes.

1. Acetoacetyl Coenzyme A:Acetate Coa-Transferase (AACOAT), EC 6.2.1.16
   Acetoacetate + ATP + CoA => Acetoacetyl-CoA + AMP + Diphosphate  (cytosol)
   Genes: unknown gene and ECTW09109_RS13370

2. Methylmalonyl-CoA mutase (MMM2r), EC 5.4.99.2
   Succinyl-CoA <=> (R)-methylmalonyl-CoA(5-)  (cytosol)
   Genes: ECTW09109_RS06750

3. 2-Oxobutanoate formate lyase (OBTFL), EC 2.3.1.54
   2-Oxobutanoate + CoA => Formate + Propanoyl-CoA  (cytosol)
   Genes: (ECTW09109_RS01645 or ECTW09109_RS05790) or ECTW09109_RS05790

4. 2-Methylcitrate Synthase (MCITS), EC 2.3.3.5
   H2O + Oxaloacetate + Propanoyl-CoA => 2-methylcitrate(3-) + CoA + H+  (cytosol)
   Genes: ECTW09109_RS22640

5. 2-methylcitrate dehydratase (MCITD), EC 4.2.1.79
   2-methylcitrate(3-) => (Z)-but-2-ene-1,2,3-tricarboxylate + H2O  (cytosol)
   Genes: ECTW09109_RS22635

6. 2-methylisocitrate dehydratase (MICITD), EC 4.2.1.99
   (Z)-but-2-ene-1,2,3-tricarboxylate + H2O => (2S,3R)-3-hydroxybutane-1,2,3-tricarboxylate  (cytosol)

7. methylisocitrate lyase (MCITL2), EC 4.1.3.30
   (2S,3R)-3-hydroxybutane-1,2,3-tricarboxylate <=> Pyruvate + Succinate  (cytosol)
   Genes: ECTW09109_RS22645

8. Phosphate acetyltransferase (PTA2), EC 2.3.1.8
   phosphate + Propanoyl-CoA => CoA + Propanoyl phosphate  (cytosol)
   Genes: ECTW09109_RS10070

9. Propionate kinase (PPAKr), EC 2.7.2.1
   ADP + Propanoyl phosphate <=> ATP + Propionate  (cytosol)
   Genes: (ECTW09109_RS05785 or ECTW09109_RS10075) or ECTW09109_RS05785

10. Acetate Coenzyme A Ligase (ADP-Forming) (ACCOAL), EC 6.2.1.13
   ATP + CoA + Propionate => ADP + phosphate + Propanoyl-CoA  (cytosol)
   Genes: ECTW09109_RS00695 and ECTW09109_RS22630

11. Acetyl Coenzyme A Synthase (Propionate) (ACS2), EC 6.2.1.17
   ATP + CoA + Propionate => AMP + Propanoyl-CoA + Diphosphate  (cytosol)
   Genes: ECTW09109_RS22630

Genes: ECTW09109_RS13370, ECTW09109_RS00695, ECTW09109_RS22630, ECTW09109_RS22635, ECTW09109_RS22645, ECTW09109_RS22640, ECTW09109_RS06750, ECTW09109_RS01645, ECTW09109_RS05790, ECTW09109_RS05785, ECTW09109_RS10075, ECTW09109_RS10070